Cardiolipin Biosynthesis CL(14:0/18:2(9Z,12Z)/14:0/20:5(5Z,8Z,11Z,14Z,17Z)) (SMP0630346)

Organism: Rattus norvegicus
Category: Metabolite Pathway / Metabolic
Propagated by homology from SMP0201112

Summary:
Cardiolipin (CL) is an important component of the inner mitochondrial membrane where it constitutes about 20% of the total lipid composition. It is essential for the optimal function of numerous enzymes that are involved in mitochondrial energy metabolism (Wikipedia). Cardiolipin biosynthesis occurs mainly in the mitochondria, but there also exists an alternative synthesis route for CDP-diacylglycerol that takes place in the endoplasmic reticulum. This second route may supplement this pathway. All membrane-localized enzymes are coloured dark green in the image. First, dihydroxyacetone phosphate (or glycerone phosphate) from glycolysis is used by the cytosolic enzyme glycerol-3-phosphate dehydrogenase [NAD(+)] to synthesize sn-glycerol 3-phosphate. Second, the mitochondrial outer membrane enzyme glycerol-3-phosphate acyltransferase esterifies an acyl-group to the sn-1 position of sn-glycerol 3-phosphate to form 1-acyl-sn-glycerol 3-phosphate (lysophosphatidic acid or LPA). Third, the enzyme 1-acyl-sn-glycerol-3-phosphate acyltransferase converts LPA into phosphatidic acid (PA or 1,2-diacyl-sn-glycerol 3-phosphate) by esterifying an acyl-group to the sn-2 position of the glycerol backbone. PA is then transferred to the inner mitochondrial membrane to continue cardiolipin synthesis. Fourth, magnesium-dependent phosphatidate cytidylyltransferase catalyzes the conversion of PA into CDP-diacylglycerol. Fifth, CDP-diacylglycerol--glycerol-3-phosphate 3-phosphatidyltransferase synthesizes phosphatidylglycerophosphate (PGP). Sixth, phosphatidylglycerophosphatase and protein-tyrosine phosphatase dephosphorylates PGP to form phosphatidylglycerol (PG). Last, cardiolipin synthase catalyzes the synthesis of cardiolipin by transferring a phosphatidyl group from a second CDP-diacylglycerol to PG. It requires a divalent metal cation cofactor.

References:
PMID 15057822, PMID 22673903, PMID 15489334, PMID 15632090